A KEGG organism pathway
Organism: Homoserinibacter sp. YIM 151385 (Prokaryotes > Bacteria > Actinomycetota > Homoserinibacter)
Genes are placed on KEGG's reference pathway by orthology. The organism may not use every step.
Only part of this genome's gene assignments is listed here.

Reactions
* Catechol => 2-Hydroxymuconate semialdehyde. Catechol + Oxygen <=> 2-Hydroxymuconate semialdehyde (R00816, EC 1.13.11.2). Catalysed by catechol 2,3-dioxygenase: OF852_10695.
* 4-Methylcatechol => 2-Hydroxy-5-methyl-cis,cis-muconic semialdehyde. 4-Methylcatechol + Oxygen <=> 2-Hydroxy-5-methyl-cis,cis-muconic semialdehyde (R05295, EC 1.13.11.2). Catalysed by catechol 2,3-dioxygenase: OF852_10695.
* trans-Cinnamate => cis-3-(3-Carboxyethenyl)-3,5-cyclohexadiene-1,2-diol. trans-Cinnamate + Oxygen + NADH + H+ <=> cis-3-(3-Carboxyethenyl)-3,5-cyclohexadiene-1,2-diol + NAD+ (R06783, EC 1.14.12.19). Catalysed by 3-phenylpropionate/trans-cinnamate dioxygenase ferredoxin component: OF852_03110.
* 2-Carboxy-2,5-dihydro-5-oxofuran-2-acetate => 2-Oxo-2,3-dihydrofuran-5-acetate. 2-Carboxy-2,5-dihydro-5-oxofuran-2-acetate <=> 2-Oxo-2,3-dihydrofuran-5-acetate + CO2 (R03470, EC 4.1.1.44). Catalysed by 4-carboxymuconolactone decarboxylase: OF852_11135.
* 2,3-Dihydroxytoluene => 2-Hydroxy-6-keto-2,4-heptadienoate. 2,3-Dihydroxytoluene + Oxygen <=> 2-Hydroxy-6-keto-2,4-heptadienoate (R04089, EC 1.13.11.2). Catalysed by catechol 2,3-dioxygenase: OF852_10695.
* 3-Vinylcatechol => 2-Hydroxy-6-oxoocta-2,4,7-trienoate. 3-Vinylcatechol + Oxygen <=> 2-Hydroxy-6-oxoocta-2,4,7-trienoate (R05404, EC 1.13.11.2). Catalysed by catechol 2,3-dioxygenase: OF852_10695.
* Phenylpropanoate => cis-3-(Carboxy-ethyl)-3,5-cyclo-hexadiene-1,2-diol. Phenylpropanoate + Oxygen + NADH + H+ <=> cis-3-(Carboxy-ethyl)-3,5-cyclo-hexadiene-1,2-diol + NAD+ (R06782, EC 1.14.12.19). Catalysed by 3-phenylpropionate/trans-cinnamate dioxygenase ferredoxin component: OF852_03110.

This pathway is Degradation of aromatic compounds - Homoserinibacter sp. YIM 151385.
KEGG pathway hom01220
Class: Pathway map

Microorganisms are known to be capable of degrading diverse chemical substances including man-made chemicals in the environment that are mostly aromatic compounds. This diagram illustrates combination patterns of reaction modules for biodegradation of aromatic compounds, consisting of three main types of ring dihydroxylation modules, followed by meta- or ortho-cleavage modules, together with an optional preprocessing module for converting methyl group to carboxyl group on the aromatic ring.
